MAG4 (Sahak212/metabolic_models): NADH to fumarate electron transfer
Organism: an organism or community that the file does not name
6 reactions and 3 genes.

- Fumarate + Menaquinol 8 => Succinate + Menaquinone 8 in the cytosol. fumarate reductase (EC 1.3.5.1), encoded by (contig_2_332101_333807 or contig_4_202055_200385) and contig_3_155249_153459.
- Succinate + Ubiquinone-8 => Fumarate + Ubiquinol-8 in the cytosol. fumarate reductase complex (i.e. FRD, involved in anaerobic respiration, repressed in aerobic respiration) (EC 1.3.5.1), encoded by contig_2_332101_333807 or contig_4_202055_200385.
- Fumarate + 2-Demethylmenaquinol 8 => Succinate + 2-Demethylmenaquinone 8 in the cytosol. fumarate reductase (EC 1.3.5.1), encoded by (contig_2_332101_333807 or contig_4_202055_200385) and contig_3_155249_153459.
- Succinate + Ubiquinone-6 => Fumarate + Ubiquinol-6 in the cytosol. Succinic dehydrogenase (EC 1.3.5.1), encoded by contig_2_332101_333807 or contig_4_202055_200385.
- Fumarate [cytosol] + mql7 [extracellular space] <=> Succinate [cytosol] + Menaquinone 7 [extracellular space]. succinate dehydrogenase (menaquinol 7:0 proton) (EC 1.3.5.1), encoded by (contig_2_332101_333807 or contig_4_202055_200385) and contig_3_155249_153459.
- Fumarate [cytosol] + methymenaquinol 7 [extracellular space] => Succinate [cytosol] + methylmenaquinone 7 [extracellular space]. succinate dehydrogenase (methylmenaquinol 7: 0proton) (EC 1.3.5.1), encoded by (contig_2_332101_333807 or contig_4_202055_200385) and contig_3_155249_153459.

Genes: contig_2_332101_333807, contig_4_202055_200385, contig_3_155249_153459